Valine, leucine, and isoleucine metabolism in Bacillus subtilis subsp. subtilis str. 168
Subsystem of al2.chip9-batch8.240401_constrained (YahyaFarooqi/AntiGEM), a genome-scale metabolic model of Bacillus subtilis subsp. subtilis str. 168. It holds 15 reactions and 14 genes.
The model file names no subsystems; reactions are grouped by the subsystem or pathway that their identifiers have in BiGG, VMH, KEGG or MetaCyc, so a group may be only a fragment of its pathway.

- 2 2-Methylprop-2-enoyl-CoA + 2 H2O → 2 Isobutyryl-CoA + O2 in the cytosol. Acyl CoA dehydrogenase  isobutyryl CoA (EC 1.3.99.2), encoded by ydbM or ldeJ or fadE.
- H+ + 2 Pyruvate → (S)-2-Acetolactate + CO2 in the cytosol. Acetolactate synthase (EC 2.2.1.6), encoded by (ilvB and ilvH) or alsS.
- (S)-2-Acetolactate + H+ + NADPH → (R)-2,3-Dihydroxy-3-methylbutanoate + NADP+ in the cytosol. Ketol-acid reductoisomerase (2,3-dihydroxy-3-methylbutanoate) (EC 1.1.1.86, 1.1.1.383), encoded by ilvC.
- (R)-2,3-Dihydroxy-3-methylbutanoate → 3-Methyl-2-oxobutanoate + H2O in the cytosol. Dihydroxy-acid dehydratase (2,3-dihydroxy-3-methylbutanoate) (EC 4.2.1.9), encoded by ilvD.
- 3-Methyl-2-oxobutanoate + Acetyl-CoA + H2O → 3-Carboxy-3-hydroxy-4-methylpentanoate + CoA + H+ in the cytosol. 2-isopropylmalate synthase (EC 2.3.3.13), encoded by leuA.
- 3-Carboxy-3-hydroxy-4-methylpentanoate → 2-Isopropylmaleate + H2O in the cytosol. 2-isopropylmalate hydratase (EC 4.2.1.33), encoded by leuC and leuD.
- 2-Isopropylmaleate + H2O → 3-Carboxy-2-hydroxy-4-methylpentanoate in the cytosol. 3-isopropylmalate dehydratase (EC 4.2.1.33), encoded by leuC and leuD.
- 3-Carboxy-2-hydroxy-4-methylpentanoate + NAD+ → 3-Carboxy-4-methyl-2-oxopentanoate + H+ + NADH in the cytosol. 3-isopropylmalate dehydrogenase (EC 1.1.1.85), encoded by leuB.
- 3-Carboxy-4-methyl-2-oxopentanoate + H+ → 4-Methyl-2-oxopentanoate + CO2 in the cytosol. 2-Oxo-4-methyl-3-carboxypentanoate decarboxylation (EC 1.1.1.85), no gene assigned.
- 4-Methyl-2-oxopentanoate + L-Glutamate → 2-Oxoglutarate + L-Leucine in the cytosol. Leucine transaminase (EC 2.6.1.42, 2.6.1.6, 2.6.1.67), encoded by ilvK or ilvE.
- 3-Methyl-2-oxobutanoate + L-Glutamate → 2-Oxoglutarate + L-Valine in the cytosol. Valine transaminase (EC 2.6.1.42, 2.6.1.6), encoded by ilvK or ilvE.
- 2-Oxobutanoate + H+ + Pyruvate → (S)-2-Aceto-2-hydroxybutanoate + CO2 in the cytosol. 2-aceto-2-hydroxybutanoate synthase (EC 2.2.1.6), encoded by alsS or (ilvB and ilvH).
- (S)-2-Aceto-2-hydroxybutanoate + H+ + NADPH → (R)-2,3-Dihydroxy-3-methylpentanoate + NADP+ in the cytosol. Ketol-acid reductoisomerase (2-Acetolactate) (EC 1.1.1.86), encoded by ilvC.
- (R)-2,3-Dihydroxy-3-methylpentanoate → (S)-3-Methyl-2-oxopentanoate + H2O in the cytosol. Dihydroxy-acid dehydratase (2,3-dihydroxy-3-methylpentanoate) (EC 4.2.1.9), encoded by ilvD.
- (S)-3-Methyl-2-oxopentanoate + L-Glutamate → 2-Oxoglutarate + L-Isoleucine in the cytosol. Isoleucine transaminase (EC 2.6.1.42), encoded by ilvE or ilvK.